Biosynthesis of cofactors - Thermosipho melanesiensis
KEGG pathway tme01240
Organism: Thermosipho melanesiensis (Prokaryotes > Bacteria > Thermotogota > Thermosipho)
The steps and any description are KEGG's general ones. This genome's genes are matched to them by orthology.
Class: Pathway map

## NAD biosynthesis, aspartate => quinolinate => NAD (module M00115, complete in this genome)
1. L-Aspartate => Iminoaspartate. L-Aspartate + NAD+ <=> Iminoaspartate + NADH + H+ (R07410, EC 1.4.1.21). Catalysed by aspartate dehydrogenase: Tmel_1582. Alternatively: L-Aspartate + NADP+ <=> Iminoaspartate + NADPH + H+ (R07407, EC 1.4.1.21). Catalysed by aspartate dehydrogenase: Tmel_1582.
2. Iminoaspartate => Quinolinate. Quinolinate + 2 H2O + Orthophosphate <=> Iminoaspartate + Glycerone phosphate (R04292, EC 2.5.1.72). Catalysed by quinolinate synthase: Tmel_1583.
3. Quinolinate => Nicotinate D-ribonucleotide. Nicotinate D-ribonucleotide + Diphosphate + CO2 <=> Quinolinate + 5-Phospho-alpha-D-ribose 1-diphosphate (R03348, EC 2.4.2.19). Catalysed by nicotinate-nucleotide pyrophosphorylase (carboxylating): Tmel_1584.
4. Nicotinate D-ribonucleotide => Deamino-NAD+. ATP + Nicotinate D-ribonucleotide <=> Diphosphate + Deamino-NAD+ (R03005, EC 2.7.7.18). Catalysed by nicotinate-nucleotide adenylyltransferase: Tmel_0373.
5. Deamino-NAD+ => NAD+. ATP + Deamino-NAD+ + Ammonia <=> AMP + Diphosphate + NAD+ (R00189, EC 6.3.1.5). Catalysed by NAD+ synthase: Tmel_0086. Alternatively: ATP + Deamino-NAD+ + L-Glutamine + H2O <=> AMP + Diphosphate + NAD+ + L-Glutamate (R00257, EC 6.3.5.1). Catalysed by NAD+ synthase (glutamine-hydrolysing): Tmel_1404.

## Pyrimidine ribonucleotide biosynthesis, UMP => UDP/UTP,CDP/CTP (module M00052, complete in this genome)
1. UMP <=> UDP. ATP + UMP <=> ADP + UDP (R00158, EC 2.7.4.22). Catalysed by uridylate kinase: Tmel_0482.
2. UDP <=> UTP. ATP + UDP <=> ADP + UTP (R00156, EC 2.7.4.6). Catalysed by nucleoside-diphosphate kinase: Tmel_0381.
3. UTP => CTP. ATP + UTP + Ammonia <=> ADP + Orthophosphate + CTP (R00571, EC 6.3.4.2). Catalysed by CTP synthase: Tmel_0784. Alternatively: ATP + UTP + L-Glutamine + H2O <=> ADP + Orthophosphate + CTP + L-Glutamate (R00573, EC 6.3.4.2). Catalysed by CTP synthase: Tmel_0784.
4. CTP <=> CDP. ATP + CDP <=> ADP + CTP (R00570, EC 2.7.4.6). Catalysed by nucleoside-diphosphate kinase: Tmel_0381.

## Coenzyme A biosynthesis, pantothenate => CoA (module M00120, complete in this genome)
1. Pantothenate => D-4'-Phosphopantothenate. ATP + Pantothenate <=> ADP + D-4'-Phosphopantothenate (R03018, EC 2.7.1.33). Catalysed by type III pantothenate kinase: Tmel_1367.
2. D-4'-Phosphopantothenate => (R)-4'-Phosphopantothenoyl-L-cysteine. CTP + D-4'-Phosphopantothenate + L-Cysteine <=> CMP + Diphosphate + (R)-4'-Phosphopantothenoyl-L-cysteine (R04231, EC 6.3.2.5). Catalysed by phosphopantothenoylcysteine decarboxylase / phosphopantothenate---cysteine ligase: Tmel_1306.
3. (R)-4'-Phosphopantothenoyl-L-cysteine => Pantetheine 4'-phosphate. (R)-4'-Phosphopantothenoyl-L-cysteine <=> Pantetheine 4'-phosphate + CO2 (R03269, EC 4.1.1.36). Catalysed by phosphopantothenoylcysteine decarboxylase / phosphopantothenate---cysteine ligase: Tmel_1306.
4. Pantetheine 4'-phosphate => Dephospho-CoA. ATP + Pantetheine 4'-phosphate <=> Diphosphate + Dephospho-CoA (R03035, EC 2.7.7.3). Catalysed by pantetheine-phosphate adenylyltransferase: Tmel_0516.
5. Dephospho-CoA => CoA. ATP + Dephospho-CoA <=> ADP + CoA (R00130, EC 2.7.1.24). Catalysed by dephospho-CoA kinase: Tmel_1845.

## Adenine ribonucleotide biosynthesis, IMP => ADP,ATP (module M00049, complete in this genome)
1. IMP => N6-(1,2-Dicarboxyethyl)-AMP. GTP + IMP + L-Aspartate <=> GDP + Orthophosphate + N6-(1,2-Dicarboxyethyl)-AMP (R01135, EC 6.3.4.4). Catalysed by adenylosuccinate synthase: Tmel_0313.
2. N6-(1,2-Dicarboxyethyl)-AMP => AMP. N6-(1,2-Dicarboxyethyl)-AMP <=> Fumarate + AMP (R01083, EC 4.3.2.2). Catalysed by adenylosuccinate lyase: Tmel_1243.
3. AMP => ADP. ATP + AMP <=> 2 ADP (R00127, EC 2.7.4.3). Catalysed by adenylate kinase: Tmel_0974.
4. ADP => ATP. ATP + NDP <=> ADP + Nucleoside triphosphate (R00331, EC 2.7.4.6). Catalysed by nucleoside-diphosphate kinase: Tmel_0381.

## C1-unit interconversion, prokaryotes (module M00140, complete in this genome)
1. Tetrahydrofolate => 5,10-Methylenetetrahydrofolate. 5,10-Methylenetetrahydrofolate + Glycine + H2O <=> Tetrahydrofolate + L-Serine (R00945, EC 2.1.2.1). Catalysed by glycine hydroxymethyltransferase: Tmel_0686.
2. 5,10-Methylenetetrahydrofolate <=> 5,10-Methenyltetrahydrofolate. 5,10-Methylenetetrahydrofolate + NADP+ <=> 5,10-Methenyltetrahydrofolate + NADPH (R01220, EC 1.5.1.5). Catalysed by methylenetetrahydrofolate dehydrogenase (NADP+) / methenyltetrahydrofolate cyclohydrolase: Tmel_1907.
3. 5,10-Methenyltetrahydrofolate <=> 10-Formyltetrahydrofolate. 5,10-Methenyltetrahydrofolate + H2O <=> 10-Formyltetrahydrofolate + H+ (R01655, EC 3.5.4.9). Catalysed by methylenetetrahydrofolate dehydrogenase (NADP+) / methenyltetrahydrofolate cyclohydrolase: Tmel_1907; methenyltetrahydrofolate cyclohydrolase: Tmel_1415.
4. 10-Formyltetrahydrofolate => Tetrahydrofolate. Tetrahydrofolate + Formate + ATP <=> ADP + Orthophosphate + 10-Formyltetrahydrofolate (R00943, EC 6.3.4.3). Catalysed by formate--tetrahydrofolate ligase: Tmel_0304.

## Cobalamin biosynthesis, anaerobic, uroporphyrinogen III => sirohydrochlorin => cobyrinate a,c-diamide (module M00924, partly present)
1. Uroporphyrinogen III => Precorrin 2. 2 S-Adenosyl-L-methionine + Uroporphyrinogen III <=> 2 S-Adenosyl-L-homocysteine + Precorrin 2 (R03194, EC 2.1.1.107). Catalysed by uroporphyrinogen III methyltransferase / synthase: Tmel_0708.
2. Precorrin 2 => Sirohydrochlorin. Precorrin 2 + NAD+ <=> Sirohydrochlorin + NADH + H+ (R03947, EC 1.3.1.76). Catalysed by precorrin-2 dehydrogenase: Tmel_0710.
3. Sirohydrochlorin => Cobalt-sirohydrochlorin. Sirohydrochlorin + Cobalt ion <=> Cobalt-sirohydrochlorin + 2 H+ (R05807, EC 4.99.1.3). Catalysed by sirohydrochlorin cobaltochelatase: Tmel_0696.
4. Cobalt-sirohydrochlorin => Cobalt-factor III. Cobalt-sirohydrochlorin + S-Adenosyl-L-methionine <=> Cobalt-factor III + S-Adenosyl-L-homocysteine (R05808, EC 2.1.1.151). Catalysed by precorrin-2/cobalt-factor-2 C20-methyltransferase: Tmel_0701.
5. Cobalt-factor III => Cobalt-precorrin 4. S-Adenosyl-L-methionine + Cobalt-factor III + Reduced acceptor <=> S-Adenosyl-L-homocysteine + Cobalt-precorrin 4 + Acceptor (R11580, EC 2.1.1.272). Catalysed by precorrin-3B C17-methyltransferase / cobalt-factor III methyltransferase: Tmel_0704.
6. Cobalt-precorrin 4 => Cobalt-precorrin 5A. Cobalt-precorrin 4 + S-Adenosyl-L-methionine <=> Cobalt-precorrin 5A + S-Adenosyl-L-homocysteine (R05810, EC 2.1.1.271). Catalysed by precorrin-4/cobalt-precorrin-4 C11-methyltransferase: Tmel_0702.
7. Cobalt-precorrin 5A => Cobalt-precorrin 5B. Cobalt-precorrin 5A + H2O <=> Cobalt-precorrin 5B + Acetaldehyde (R07772, EC 3.7.1.12). Catalysed by cobalt-precorrin 5A hydrolase: Tmel_0703.
8. Cobalt-precorrin 5B => Cobalt-precorrin 6. Cobalt-precorrin 5B + S-Adenosyl-L-methionine <=> Cobalt-precorrin 6 + S-Adenosyl-L-homocysteine (R07773, EC 2.1.1.195). Catalysed by cobalt-precorrin-5B (C1)-methyltransferase: Tmel_0698.
9. Cobalt-precorrin 6 => Cobalt-dihydro-precorrin 6. Cobalt-precorrin 6 + NADH + H+ <=> Cobalt-dihydro-precorrin 6 + NAD+ (R05812, EC 1.3.1.106). Catalysed by precorrin-6A/cobalt-precorrin-6A reductase: Tmel_0705.
10. Cobalt-dihydro-precorrin 6 => Cobalt-precorrin 7. Cobalt-dihydro-precorrin 6 + S-Adenosyl-L-methionine <=> Cobalt-precorrin 7 + S-Adenosyl-L-homocysteine + CO2 (R07774, EC 2.1.1.196). Catalysed by cobalt-precorrin-6B (C15)-methyltransferase: Tmel_0700.
11. Cobalt-precorrin 7 => Cobalt-precorrin 8. Cobalt-precorrin 7 + S-Adenosyl-L-methionine <=> Cobalt-precorrin 8 + S-Adenosyl-L-homocysteine (R07775, EC 2.1.1.289). Catalysed by cobalt-precorrin-7 (C5)-methyltransferase: Tmel_0699.
12. Cobalt-precorrin 8 <=> Cobyrinate (R05814, EC 5.4.99.60). Catalysed by precorrin-8X/cobalt-precorrin-8 methylmutase: Tmel_0697.
13. Cobyrinate => Cob(II)yrinate a,c diamide. Reaction R05815. No gene is listed for this step.

## Cobalamin biosynthesis, cobyrinate a,c-diamide => cobalamin (module M00122, partly present)
1. Cob(II)yrinate a,c diamide => Adenosyl cobyrinate a,c diamide. 2 ATP + 2 Cob(II)yrinate a,c diamide + [Reduced NADPH---hemoprotein reductase] <=> 2 Triphosphate + 2 Adenosyl cobyrinate a,c diamide + [Oxidized NADPH---hemoprotein reductase] (R12184, EC 2.5.1.17). Catalysed by cob(I)alamin adenosyltransferase: Tmel_1778; cob(I)alamin adenosyltransferase: Tmel_0861.
2. Adenosyl cobyrinate a,c diamide => Adenosyl cobyrinate hexaamide. Adenosyl cobyrinate a,c diamide + 4 L-Glutamine + 4 ATP + 4 H2O <=> Adenosyl cobyrinate hexaamide + 4 L-Glutamate + 4 Orthophosphate + 4 ADP (R05225, EC 6.3.5.10). Catalysed by adenosylcobyric acid synthase: Tmel_0858.
3. Adenosyl cobyrinate hexaamide => Adenosyl cobinamide. ATP + Adenosyl cobyrinate hexaamide + (R)-1-Aminopropan-2-ol <=> ADP + Orthophosphate + Adenosyl cobinamide (R07302, EC 6.3.1.10). Catalysed by adenosylcobinamide-phosphate synthase: Tmel_0859.
4. Adenosyl cobinamide => Adenosyl cobinamide phosphate. Adenosyl cobinamide + ATP <=> Adenosyl cobinamide phosphate + ADP (R05221, EC 2.7.1.156). Catalysed by adenosylcobinamide kinase / adenosylcobinamide-phosphate guanylyltransferase: Tmel_0855. Alternatively: Adenosyl cobinamide + GTP <=> Adenosyl cobinamide phosphate + GDP (R06558, EC 2.7.1.156). Catalysed by adenosylcobinamide kinase / adenosylcobinamide-phosphate guanylyltransferase: Tmel_0855.
- Alternative to steps 3-4: Adenosyl cobyrinate hexaamide => Adenosyl cobinamide phosphate. Adenosyl cobyrinate hexaamide + D-1-Aminopropan-2-ol O-phosphate + ATP <=> Adenosyl cobinamide phosphate + ADP + Orthophosphate (R06529, EC 6.3.1.10). Catalysed by adenosylcobinamide-phosphate synthase: Tmel_0859.
5. Adenosyl cobinamide phosphate => Adenosine-GDP-cobinamide. Adenosyl cobinamide phosphate + GTP <=> Adenosine-GDP-cobinamide + Diphosphate (R05222, EC 2.7.7.62). Catalysed by adenosylcobinamide kinase / adenosylcobinamide-phosphate guanylyltransferase: Tmel_0855.
6. New starting compound: Dimethylbenzimidazole => N1-(5-Phospho-alpha-D-ribosyl)-5,6-dimethylbenzimidazole. Nicotinate D-ribonucleotide + Dimethylbenzimidazole <=> Nicotinate + N1-(5-Phospho-alpha-D-ribosyl)-5,6-dimethylbenzimidazole + H+ (R04148, EC 2.4.2.21). Catalysed by nicotinate-nucleotide--dimethylbenzimidazole phosphoribosyltransferase: Tmel_0695, Tmel_0854.
7. N1-(5-Phospho-alpha-D-ribosyl)-5,6-dimethylbenzimidazole => alpha-Ribazole. Reaction R04594. No gene is listed for this step.
8. Adenosine-GDP-cobinamide + alpha-Ribazole => Cobamide coenzyme. Cobamide coenzyme + GMP <=> Adenosine-GDP-cobinamide + alpha-Ribazole (R05223, EC 2.7.8.26). Catalysed by adenosylcobinamide-GDP ribazoletransferase: Tmel_0857.

## Riboflavin biosynthesis, plants and bacteria, GTP => riboflavin/FMN/FAD (module M00125, partly present)
1. GTP => 2,5-Diamino-6-(5-phospho-D-ribosylamino)pyrimidin-4(3H)-one. GTP + 4 H2O <=> Formate + 2,5-Diamino-6-(5-phospho-D-ribosylamino)pyrimidin-4(3H)-one + 2 Orthophosphate (R00425, EC 3.5.4.25). Catalysed by 3,4-dihydroxy 2-butanone 4-phosphate synthase / GTP cyclohydrolase II: Tmel_0043.
2. 2,5-Diamino-6-(5-phospho-D-ribosylamino)pyrimidin-4(3H)-one => 5-Amino-6-(5'-phosphoribosylamino)uracil. 2,5-Diamino-6-(5-phospho-D-ribosylamino)pyrimidin-4(3H)-one + H2O <=> 5-Amino-6-(5'-phosphoribosylamino)uracil + Ammonia (R03459, EC 3.5.4.26). Catalysed by diaminohydroxyphosphoribosylaminopyrimidine deaminase / 5-amino-6-(5-phosphoribosylamino)uracil reductase: Tmel_0045.
3. 5-Amino-6-(5'-phosphoribosylamino)uracil => 5-Amino-6-(5'-phospho-D-ribitylamino)uracil. 5-Amino-6-(5'-phospho-D-ribitylamino)uracil + NADP+ <=> 5-Amino-6-(5'-phosphoribosylamino)uracil + NADPH + H+ (R03458, EC 1.1.1.193). Catalysed by diaminohydroxyphosphoribosylaminopyrimidine deaminase / 5-amino-6-(5-phosphoribosylamino)uracil reductase: Tmel_0045.
4. 5-Amino-6-(5'-phospho-D-ribitylamino)uracil => 5-Amino-6-(1-D-ribitylamino)uracil. Reaction R07280. No gene is listed for this step.
5. New starting compound: D-Ribulose 5-phosphate => L-3,4-Dihydroxybutan-2-one 4-phosphate. D-Ribulose 5-phosphate <=> L-3,4-Dihydroxybutan-2-one 4-phosphate + Formate (R07281, EC 4.1.99.12). Catalysed by 3,4-dihydroxy 2-butanone 4-phosphate synthase / GTP cyclohydrolase II: Tmel_0043.
6. 5-Amino-6-(1-D-ribitylamino)uracil + L-3,4-Dihydroxybutan-2-one 4-phosphate => 6,7-Dimethyl-8-(D-ribityl)lumazine. 5-Amino-6-(1-D-ribitylamino)uracil + L-3,4-Dihydroxybutan-2-one 4-phosphate <=> 6,7-Dimethyl-8-(D-ribityl)lumazine + 2 H2O + Orthophosphate (R04457, EC 2.5.1.78). Catalysed by 6,7-dimethyl-8-ribityllumazine synthase: Tmel_0042.
7. 6,7-Dimethyl-8-(D-ribityl)lumazine => Riboflavin. 2 6,7-Dimethyl-8-(D-ribityl)lumazine <=> Riboflavin + 5-Amino-6-(1-D-ribitylamino)uracil (R00066, EC 2.5.1.9). Catalysed by riboflavin synthase: Tmel_0044.
8. Riboflavin => FMN. ATP + Riboflavin <=> ADP + FMN (R00549, EC 2.7.1.26). Catalysed by riboflavin kinase / FMN adenylyltransferase: Tmel_0437.
9. FMN => FAD. ATP + FMN <=> Diphosphate + FAD (R00161, EC 2.7.7.2). Catalysed by riboflavin kinase / FMN adenylyltransferase: Tmel_0437.

## Tetrahydrofolate biosynthesis, GTP => THF (module M00126, partly present)
1. GTP => Formamidopyrimidine nucleoside triphosphate. GTP + H2O <=> Formamidopyrimidine nucleoside triphosphate (R00428, EC 3.5.4.16). Catalysed by GTP cyclohydrolase IB: Tmel_0531.
2. Formamidopyrimidine nucleoside triphosphate => 2,5-Diaminopyrimidine nucleoside triphosphate. Formamidopyrimidine nucleoside triphosphate + H2O <=> 2,5-Diaminopyrimidine nucleoside triphosphate + Formate (R05046, EC 3.5.4.16). Catalysed by GTP cyclohydrolase IB: Tmel_0531.
3. 2,5-Diaminopyrimidine nucleoside triphosphate <=> 2,5-Diamino-6-(5'-triphosphoryl-3',4'-trihydroxy-2'-oxopentyl)-amino-4-oxopyrimidine (R05048, EC 3.5.4.16). Catalysed by GTP cyclohydrolase IB: Tmel_0531.
4. 2,5-Diamino-6-(5'-triphosphoryl-3',4'-trihydroxy-2'-oxopentyl)-amino-4-oxopyrimidine => 7,8-Dihydroneopterin 3'-triphosphate. 7,8-Dihydroneopterin 3'-triphosphate + H2O <=> 2,5-Diamino-6-(5'-triphosphoryl-3',4'-trihydroxy-2'-oxopentyl)-amino-4-oxopyrimidine (R04639, EC 3.5.4.16). Catalysed by GTP cyclohydrolase IB: Tmel_0531.
5. 7,8-Dihydroneopterin 3'-triphosphate => Dihydroneopterin phosphate. Reaction R04638. No gene is listed for this step.
6. Dihydroneopterin phosphate => 7,8-Dihydroneopterin. Reaction R04621. No gene is listed for this step.
- Alternative to steps 5-6: 7,8-Dihydroneopterin 3'-triphosphate => 7,8-Dihydroneopterin. 7,8-Dihydroneopterin 3'-triphosphate + 3 H2O <=> 7,8-Dihydroneopterin + 3 Orthophosphate (R04620, EC 3.1.3.1). Catalysed by alkaline phosphatase: Tmel_1137.
7. 7,8-Dihydroneopterin => 6-(Hydroxymethyl)-7,8-dihydropterin. 7,8-Dihydroneopterin <=> Glycolaldehyde + 6-(Hydroxymethyl)-7,8-dihydropterin (R03504, EC 4.1.2.25). Catalysed by dihydroneopterin aldolase / 2-amino-4-hydroxy-6-hydroxymethyldihydropteridine diphosphokinase: Tmel_1863.
8. 6-(Hydroxymethyl)-7,8-dihydropterin => 6-Hydroxymethyl-7,8-dihydropterin diphosphate. ATP + 6-(Hydroxymethyl)-7,8-dihydropterin <=> AMP + 6-Hydroxymethyl-7,8-dihydropterin diphosphate (R03503, EC 2.7.6.3). Catalysed by dihydroneopterin aldolase / 2-amino-4-hydroxy-6-hydroxymethyldihydropteridine diphosphokinase: Tmel_1863.
9. From the product of step 7: 6-(Hydroxymethyl)-7,8-dihydropterin => Dihydropteroate. 6-(Hydroxymethyl)-7,8-dihydropterin + 4-Aminobenzoate <=> Dihydropteroate + H2O (R03066, EC 2.5.1.15). Catalysed by dihydropteroate synthase: Tmel_0868.
10. From the product of step 8: 6-Hydroxymethyl-7,8-dihydropterin diphosphate => Dihydropteroate. 6-Hydroxymethyl-7,8-dihydropterin diphosphate + 4-Aminobenzoate <=> Diphosphate + Dihydropteroate (R03067, EC 2.5.1.15). Catalysed by dihydropteroate synthase: Tmel_0868.
11. Dihydropteroate => Dihydrofolate. ATP + Dihydropteroate + L-Glutamate <=> ADP + Orthophosphate + Dihydrofolate (R02237, EC 6.3.2.12, 6.3.2.17). Catalysed by dihydrofolate synthase / folylpolyglutamate synthase: Tmel_1568.
12. Dihydrofolate <=> Tetrahydrofolate. Tetrahydrofolate + NAD+ <=> Dihydrofolate + NADH + H+ (R00936, EC 1.5.1.3). Catalysed by dihydrofolate reductase: Tmel_0646. Alternatively: Tetrahydrofolate + NADP+ <=> Dihydrofolate + NADPH + H+ (R00939, EC 1.5.1.3). Catalysed by dihydrofolate reductase: Tmel_0646.

## Siroheme biosynthesis, glutamyl-tRNA => siroheme (module M00846, partly present)
1. L-Glutamyl-tRNA(Glu) => (S)-4-Amino-5-oxopentanoate. L-Glutamyl-tRNA(Glu) + NADPH + H+ <=> (S)-4-Amino-5-oxopentanoate + tRNA(Glu) + NADP+ (R04109, EC 1.2.1.70). Catalysed by glutamyl-tRNA reductase: Tmel_0706.
2. (S)-4-Amino-5-oxopentanoate => 5-Aminolevulinate. 5-Aminolevulinate <=> (S)-4-Amino-5-oxopentanoate (R02272, EC 5.4.3.8). Catalysed by glutamate-1-semialdehyde 2,1-aminomutase: Tmel_0711.
3. 5-Aminolevulinate => Porphobilinogen. 2 5-Aminolevulinate <=> Porphobilinogen + 2 H2O (R00036, EC 4.2.1.24). Catalysed by porphobilinogen synthase: Tmel_0709.
4. Porphobilinogen => Hydroxymethylbilane. 4 Porphobilinogen + H2O <=> Hydroxymethylbilane + 4 Ammonia (R00084, EC 2.5.1.61). Catalysed by hydroxymethylbilane synthase: Tmel_0707.
5. Hydroxymethylbilane => Uroporphyrinogen III. Hydroxymethylbilane <=> Uroporphyrinogen III + H2O (R03165, EC 4.2.1.75). Catalysed by uroporphyrinogen III methyltransferase / synthase: Tmel_0708.
6. Uroporphyrinogen III => Precorrin 2. Reaction R03194 (Tmel_0708), as in step 1 of module M00924.
7. Precorrin 2 => Sirohydrochlorin. Reaction R03947 (Tmel_0710), as in step 2 of module M00924.
8. Sirohydrochlorin => Siroheme. Reaction R02864. No gene is listed for this step.

## De novo pyrimidine biosynthesis, glutamine (+ PRPP) => UMP (module M00051, partly present)
1. L-Glutamine => Carbamoyl phosphate. Reaction R00575. No gene is listed for this step.
2. Carbamoyl phosphate => N-Carbamoyl-L-aspartate. Carbamoyl phosphate + L-Aspartate <=> Orthophosphate + N-Carbamoyl-L-aspartate (R01397, EC 2.1.3.2). Catalysed by aspartate carbamoyltransferase: Tmel_1193.
3. N-Carbamoyl-L-aspartate => (S)-Dihydroorotate. (S)-Dihydroorotate + H2O <=> N-Carbamoyl-L-aspartate (R01993, EC 3.5.2.3). Catalysed by dihydroorotase: Tmel_0265.
4. (S)-Dihydroorotate => Orotate. (S)-Dihydroorotate + Fumarate <=> Orotate + Succinate (R01867, EC 1.3.98.1). Catalysed by dihydroorotate dehydrogenase (fumarate): Tmel_0121. Alternatively: (S)-Dihydroorotate + NAD+ <=> Orotate + H+ + NADH (R01869, EC 1.3.1.14). Catalysed by dihydroorotate dehydrogenase electron transfer subunit: Tmel_0266; dihydroorotate dehydrogenase (NAD+) catalytic subunit: Tmel_0267.
5. Orotate + 5-Phospho-alpha-D-ribose 1-diphosphate => Orotidine 5'-phosphate. Orotidine 5'-phosphate + Diphosphate <=> Orotate + 5-Phospho-alpha-D-ribose 1-diphosphate (R01870, EC 2.4.2.10). Catalysed by orotate phosphoribosyltransferase: Tmel_0269.
6. Orotidine 5'-phosphate => UMP. Orotidine 5'-phosphate <=> UMP + CO2 (R00965, EC 4.1.1.23). Catalysed by orotidine-5'-phosphate decarboxylase: Tmel_0268.

## Pimeloyl-ACP biosynthesis, BioC-BioH pathway, malonyl-ACP => pimeloyl-ACP (module M00572, partly present)
1. Malonyl-[acyl-carrier protein] => Malonyl-[acp] methyl ester. Reaction R09543. No gene is listed for this step.
2. Malonyl-[acp] methyl ester => 3-Ketoglutaryl-[acp] methyl ester. Malonyl-[acp] methyl ester + Malonyl-[acyl-carrier protein] <=> 3-Ketoglutaryl-[acp] methyl ester + CO2 + Acyl-carrier protein (R10115, EC 2.3.1.179). Catalysed by 3-oxoacyl-[acyl-carrier-protein] synthase II: Tmel_1585.
3. 3-Ketoglutaryl-[acp] methyl ester => 3-Hydroxyglutaryl-[acp] methyl ester. 3-Ketoglutaryl-[acp] methyl ester + NADPH + H+ <=> 3-Hydroxyglutaryl-[acp] methyl ester + NADP+ (R10116, EC 1.1.1.100). Catalysed by 3-oxoacyl-[acyl-carrier protein] reductase: Tmel_1835.
4. 3-Hydroxyglutaryl-[acp] methyl ester => Enoylglutaryl-[acp] methyl ester. 3-Hydroxyglutaryl-[acp] methyl ester <=> Enoylglutaryl-[acp] methyl ester + H2O (R10117, EC 4.2.1.59). Catalysed by 3-hydroxyacyl-[acyl-carrier-protein] dehydratase: Tmel_1586.
5. Enoylglutaryl-[acp] methyl ester => Glutaryl-[acp] methyl ester. Reaction R10118. No gene is listed for this step.
6. Glutaryl-[acp] methyl ester => 3-Ketopimeloyl-[acp] methyl ester. Glutaryl-[acp] methyl ester + Malonyl-[acyl-carrier protein] <=> 3-Ketopimeloyl-[acp] methyl ester + CO2 + Acyl-carrier protein (R10119, EC 2.3.1.179). Catalysed by 3-oxoacyl-[acyl-carrier-protein] synthase II: Tmel_1585.
7. 3-Ketopimeloyl-[acp] methyl ester => 3-Hydroxypimeloyl-[acp] methyl ester. 3-Ketopimeloyl-[acp] methyl ester + NADPH + H+ <=> 3-Hydroxypimeloyl-[acp] methyl ester + NADP+ (R10120, EC 1.1.1.100). Catalysed by 3-oxoacyl-[acyl-carrier protein] reductase: Tmel_1835.
8. 3-Hydroxypimeloyl-[acp] methyl ester => Enoylpimeloyl-[acp] methyl ester. 3-Hydroxypimeloyl-[acp] methyl ester <=> Enoylpimeloyl-[acp] methyl ester + H2O (R10121, EC 4.2.1.59). Catalysed by 3-hydroxyacyl-[acyl-carrier-protein] dehydratase: Tmel_1586.
9. Enoylpimeloyl-[acp] methyl ester => Pimeloyl-[acyl-carrier protein] methyl ester. Reaction R10122. No gene is listed for this step.
10. Pimeloyl-[acyl-carrier protein] methyl ester => Pimeloyl-[acyl-carrier protein]. Reaction R09725. No gene is listed for this step.

## Cobalamin biosynthesis, aerobic, uroporphyrinogen III => precorrin 2 => cobyrinate a,c-diamide (module M00925, partly present)
1. Uroporphyrinogen III => Precorrin 2. Reaction R03194 (Tmel_0708), as in step 1 of module M00924.
2. Precorrin 2 => Precorrin 3A. S-Adenosyl-L-methionine + Precorrin 2 <=> S-Adenosyl-L-homocysteine + Precorrin 3A + H+ (R03948, EC 2.1.1.130). Catalysed by precorrin-2/cobalt-factor-2 C20-methyltransferase: Tmel_0701.
3. Precorrin 3A => Precorrin 3B. Reaction R05217. No gene is listed for this step.
4. Precorrin 3B => Precorrin 4. S-Adenosyl-L-methionine + Precorrin 3B <=> S-Adenosyl-L-homocysteine + Precorrin 4 (R05180, EC 2.1.1.131). Catalysed by precorrin-3B C17-methyltransferase / cobalt-factor III methyltransferase: Tmel_0704.
5. Precorrin 4 => Precorrin 5. S-Adenosyl-L-methionine + Precorrin 4 <=> S-Adenosyl-L-homocysteine + Precorrin 5 (R05181, EC 2.1.1.133). Catalysed by precorrin-4/cobalt-precorrin-4 C11-methyltransferase: Tmel_0702.
6. Precorrin 5 => Precorrin 6X. Reaction R05219. No gene is listed for this step.
7. Precorrin 6X => Precorrin 6Y. Precorrin 6Y + NADP+ <=> Precorrin 6X + NADPH + H+ (R05150, EC 1.3.1.54). Catalysed by precorrin-6A/cobalt-precorrin-6A reductase: Tmel_0705.
8. Precorrin 6Y => Precorrin 8X. Reaction R05149. No gene is listed for this step.
9. Precorrin 8X <=> Hydrogenobyrinate (R05177, EC 5.4.99.61). Catalysed by precorrin-8X/cobalt-precorrin-8 methylmutase: Tmel_0697.
10. Hydrogenobyrinate => Hydrogenobyrinate a,c diamide. Reaction R05224. No gene is listed for this step.
11. Hydrogenobyrinate a,c diamide => Cob(II)yrinate a,c diamide. Reaction R05227. No gene is listed for this step.

## Thiamine biosynthesis, prokaryotes, AIR (+ DXP/tyrosine) => TMP/TPP (module M00127, partly present)
1. Sulfur-carrier protein => Adenylyl-[sulfur-carrier protein]. Reaction R07459. No gene is listed for this step.
2. Adenylyl-[sulfur-carrier protein] => Thiocarboxy-[sulfur-carrier protein]. [Enzyme]-S-sulfanylcysteine + Adenylyl-[sulfur-carrier protein] + Reduced acceptor <=> AMP + Thiocarboxy-[sulfur-carrier protein] + [Enzyme]-cysteine + Acceptor (R07461, EC 2.8.1.4). Catalysed by tRNA uracil 4-sulfurtransferase: Tmel_0130.
3. New starting compound: L-Tyrosine => Iminoglycine. L-Tyrosine + S-Adenosyl-L-methionine + Reduced acceptor <=> Iminoglycine + 4-Cresol + 5'-Deoxyadenosine + L-Methionine + Acceptor (R10246, EC 4.1.99.19). Catalysed by 2-iminoacetate synthase: Tmel_1599.
4. 1-Deoxy-D-xylulose 5-phosphate + Iminoglycine + Thiocarboxy-[sulfur-carrier protein] => 2-[(2R,5Z)-2-Carboxy-4-methylthiazol-5(2H)-ylidene]ethyl phosphate. Reaction R10247. No gene is listed for this step.
5. 2-[(2R,5Z)-2-Carboxy-4-methylthiazol-5(2H)-ylidene]ethyl phosphate => 2-(2-Carboxy-4-methylthiazol-5-yl)ethyl phosphate. Reaction R09977. No gene is listed for this step.
6. New starting compound: Aminoimidazole ribotide => 4-Amino-2-methyl-5-(phosphooxymethyl)pyrimidine. Aminoimidazole ribotide + S-Adenosyl-L-methionine <=> 4-Amino-2-methyl-5-(phosphooxymethyl)pyrimidine + 5'-Deoxyadenosine + L-Methionine + Formate + CO (R03472, EC 4.1.99.17). Catalysed by phosphomethylpyrimidine synthase: Tmel_1592.
7. 4-Amino-2-methyl-5-(phosphooxymethyl)pyrimidine => 4-Amino-5-hydroxymethyl-2-methylpyrimidine diphosphate. ATP + 4-Amino-2-methyl-5-(phosphooxymethyl)pyrimidine <=> ADP + 4-Amino-5-hydroxymethyl-2-methylpyrimidine diphosphate (R04509, EC 2.7.4.7). Catalysed by hydroxymethylpyrimidine kinase / phosphomethylpyrimidine kinase / thiamine-phosphate diphosphorylase: Tmel_1594.
8. 4-Amino-5-hydroxymethyl-2-methylpyrimidine diphosphate + 2-(2-Carboxy-4-methylthiazol-5-yl)ethyl phosphate => Thiamin monophosphate. 4-Amino-5-hydroxymethyl-2-methylpyrimidine diphosphate + 2-(2-Carboxy-4-methylthiazol-5-yl)ethyl phosphate <=> Thiamin monophosphate + Diphosphate + CO2 (R10712, EC 2.5.1.3). Catalysed by hydroxymethylpyrimidine kinase / phosphomethylpyrimidine kinase / thiamine-phosphate diphosphorylase: Tmel_1594.
9. Thiamin monophosphate => Thiamin diphosphate. Reaction R00617. No gene is listed for this step.

## Pantothenate biosynthesis, valine/L-aspartate => pantothenate (module M00119, partly present)
1. L-Valine <=> 3-Methyl-2-oxobutanoic acid. L-Valine + 2-Oxoglutarate <=> 3-Methyl-2-oxobutanoic acid + L-Glutamate (R01214, EC 2.6.1.42). Catalysed by branched-chain amino acid aminotransferase: Tmel_0673.
2. 3-Methyl-2-oxobutanoic acid => 2-Dehydropantoate. 5,10-Methylenetetrahydrofolate + 3-Methyl-2-oxobutanoic acid + H2O <=> Tetrahydrofolate + 2-Dehydropantoate (R01226, EC 2.1.2.11). Catalysed by 3-methyl-2-oxobutanoate hydroxymethyltransferase: Tmel_1307.
3. 2-Dehydropantoate => (R)-Pantoate. Reaction R02472. No gene is listed for this step.
4. New starting compound: L-Aspartate => beta-Alanine. L-Aspartate <=> beta-Alanine + CO2 (R00489, EC 4.1.1.11). Catalysed by aspartate 1-decarboxylase: Tmel_0284.
5. (R)-Pantoate + beta-Alanine => Pantothenate. ATP + (R)-Pantoate + beta-Alanine <=> AMP + Diphosphate + Pantothenate (R02473, EC 6.3.2.1). Catalysed by pantoate--beta-alanine ligase: Tmel_1610.

## Further reactions
- L-Glutamate => L-Glutamyl-tRNA(Glu). tRNA(Glu) + L-Glutamate + ATP <=> L-Glutamyl-tRNA(Glu) + Diphosphate + AMP (R05578, EC 6.1.1.24). Catalysed by nondiscriminating glutamyl-tRNA synthetase: Tmel_0065, Tmel_1176.
- D-Fructose 6-phosphate => D-Mannose 6-phosphate. D-Mannose 6-phosphate <=> D-Fructose 6-phosphate (R00772, EC 5.3.1.8). Catalysed by mannose-6-phosphate isomerase: Tmel_1535.
- UDP-glucose => UDP-glucuronate. UDP-glucose + H2O + 2 NAD+ <=> UDP-glucuronate + 2 NADH + 2 H+ (R00286, EC 1.1.1.22). Catalysed by UDPglucose 6-dehydrogenase: Tmel_1067.
- Thiamin monophosphate => Thiamine. Thiamin monophosphate + H2O <=> Thiamine + Orthophosphate (R02135, EC 3.1.3.1). Catalysed by alkaline phosphatase: Tmel_1137.
- Thiamine => Thiamin diphosphate. ATP + Thiamine <=> AMP + Thiamin diphosphate (R00619, EC 2.7.6.2). Catalysed by thiamine pyrophosphokinase: Tmel_0036.
- Dethiobiotin => Biotin. Dethiobiotin + Sulfur donor + 2 S-Adenosyl-L-methionine + 2 e- + 2 H+ <=> Biotin + 2 L-Methionine + 2 5'-Deoxyadenosine (R01078, EC 2.8.1.6). Catalysed by biotin synthase: Tmel_1597.
- Glycine + NAD+ => ADP-5-ethyl-4-methylthiazole-2-carboxylate. NAD+ + Glycine + Hydrogen sulfide <=> Nicotinamide + ADP-5-ethyl-4-methylthiazole-2-carboxylate + 3 H2O (R12026, EC 2.4.2.59). Catalysed by sulfide-dependent adenosine diphosphate thiazole synthase: Tmel_1590.
- (2R)-O-Phospho-3-sulfolactate => (2R)-3-Sulfolactate. (2R)-O-Phospho-3-sulfolactate + H2O <=> (2R)-3-Sulfolactate + Orthophosphate (R05789, EC 3.1.3.71). Catalysed by 2-phosphosulfolactate phosphatase: Tmel_0377.
- 3-Aminopropanal => beta-Alanine. 3-Aminopropanal + NAD+ + H2O <=> beta-Alanine + NADH + H+ (R00904, EC 1.2.1.3). Catalysed by aldehyde dehydrogenase (NAD+): Tmel_1830.
- Octanoyl-[acp] => [Glycine cleavage system H]-N6-octanoyl-L-lysine. Octanoyl-[acp] + Glycine cleavage system H <=> [Glycine cleavage system H]-N6-octanoyl-L-lysine + Acyl-carrier protein (R12428, EC 2.3.1.181). Catalysed by lipoyl(octanoyl) transferase: Tmel_0280.
- D-Ribose 5-phosphate + D-Glyceraldehyde 3-phosphate + L-Glutamine => Pyridoxal phosphate. D-Ribose 5-phosphate + D-Glyceraldehyde 3-phosphate + L-Glutamine <=> Pyridoxal phosphate + L-Glutamate + 3 H2O + Orthophosphate (R10089, EC 4.3.3.6). Catalysed by pyridoxal 5'-phosphate synthase pdxS subunit: Tmel_1859; pyridoxal 5'-phosphate synthase pdxT subunit: Tmel_1858.
- GTP => 7,8-Dihydroneopterin 3'-triphosphate. GTP + H2O <=> 7,8-Dihydroneopterin 3'-triphosphate + Formate (R00424, EC 3.5.4.16). Catalysed by GTP cyclohydrolase IB: Tmel_0531.
- 7,8-Dihydroneopterin 3'-triphosphate => 6-Pyruvoyltetrahydropterin. 7,8-Dihydroneopterin 3'-triphosphate <=> 6-Pyruvoyltetrahydropterin + Triphosphate (R04286, EC 4.2.3.12). Catalysed by 6-pyruvoyltetrahydropterin/6-carboxytetrahydropterin synthase: Tmel_1258.
- 4-Methyl-5-(2-phosphooxyethyl)thiazole + 4-Amino-5-hydroxymethyl-2-methylpyrimidine diphosphate => Thiamin monophosphate. 4-Amino-5-hydroxymethyl-2-methylpyrimidine diphosphate + 4-Methyl-5-(2-phosphooxyethyl)thiazole <=> Diphosphate + Thiamin monophosphate (R03223, EC 2.5.1.3). Catalysed by hydroxymethylpyrimidine kinase / phosphomethylpyrimidine kinase / thiamine-phosphate diphosphorylase: Tmel_1594.
- NAD+ => NADP+. ATP + NAD+ <=> ADP + NADP+ (R00104, EC 2.7.1.23). Catalysed by NAD+ kinase: Tmel_1541.
- 6-Hydroxymethyl-7,8-dihydropterin diphosphate => N-[(7,8-Dihydropterin-6-yl)methyl]-4-(beta-D-ribofuranosyl)aniline 5'-phosphate. 6-Hydroxymethyl-7,8-dihydropterin diphosphate + 4-(beta-D-Ribofuranosyl)aniline 5'-phosphate <=> N-[(7,8-Dihydropterin-6-yl)methyl]-4-(beta-D-ribofuranosyl)aniline 5'-phosphate + Diphosphate (R10339, EC 2.5.1.105). Catalysed by 7,8-dihydropterin-6-yl-methyl-4-(beta-D-ribofuranosyl)aminobenzene 5'-phosphate synthase: Tmel_1227.
- Dihydrofolate <=> Folate. Dihydrofolate + NAD+ <=> Folate + NADH + H+ (R02235, EC 1.5.1.3). Catalysed by dihydrofolate reductase: Tmel_0646.
- Folate => Tetrahydrofolate. Tetrahydrofolate + 2 NAD+ <=> Folate + 2 NADH + 2 H+ (R00937, EC 1.5.1.3). Catalysed by dihydrofolate reductase: Tmel_0646.
- Tetrahydrofolate <=> THF-L-glutamate. ATP + Tetrahydrofolate + L-Glutamate <=> ADP + Orthophosphate + THF-L-glutamate (R00942, EC 6.3.2.17). Catalysed by dihydrofolate synthase / folylpolyglutamate synthase: Tmel_1568.
- Folate => Tetrahydrofolate. Tetrahydrofolate + 2 NADP+ <=> Folate + 2 NADPH + 2 H+ (R00940, EC 1.5.1.3). Catalysed by dihydrofolate reductase: Tmel_0646.
- Dihydrofolate <=> Folate. Dihydrofolate + NADP+ <=> Folate + NADPH + H+ (R02236, EC 1.5.1.3). Catalysed by dihydrofolate reductase: Tmel_0646.
- 4-Amino-5-hydroxymethyl-2-methylpyrimidine => 4-Amino-2-methyl-5-(phosphooxymethyl)pyrimidine. ATP + 4-Amino-5-hydroxymethyl-2-methylpyrimidine <=> ADP + 4-Amino-2-methyl-5-(phosphooxymethyl)pyrimidine (R03471, EC 2.7.1.49). Catalysed by hydroxymethylpyrimidine kinase / phosphomethylpyrimidine kinase / thiamine-phosphate diphosphorylase: Tmel_1594.
- Enzyme N6-(dihydrolipoyl)lysine <=> Enzyme N6-(lipoyl)lysine. Enzyme N6-(dihydrolipoyl)lysine + NAD+ <=> Enzyme N6-(lipoyl)lysine + NADH + H+ (R07618, EC 1.8.1.4). Catalysed by dihydrolipoyl dehydrogenase: Tmel_0825.
- L-Methionine => S-Adenosyl-L-methionine. Orthophosphate + Diphosphate + S-Adenosyl-L-methionine <=> ATP + L-Methionine + H2O (R00177, EC 2.5.1.6). Catalysed by S-adenosylmethionine synthetase: Tmel_1756.
- Nicotinamide => Nicotinate. Nicotinamide + H2O <=> Nicotinate + Ammonia (R01268, EC 3.5.1.19). Catalysed by nicotinamidase/pyrazinamidase: Tmel_0073.
- Nicotinate => Nicotinate D-ribonucleotide. Nicotinate D-ribonucleotide + Diphosphate + ADP + Orthophosphate <=> Nicotinate + 5-Phospho-alpha-D-ribose 1-diphosphate + ATP + H2O + H+ (R01724, EC 6.3.4.21). Catalysed by nicotinate phosphoribosyltransferase: Tmel_1883.
- Cob(I)alamin => Cobamide coenzyme. ATP + Cob(I)alamin <=> Triphosphate + Cobamide coenzyme (R01492, EC 2.5.1.17). Catalysed by cob(I)alamin adenosyltransferase: Tmel_1778; cob(I)alamin adenosyltransferase: Tmel_0861.
- 7,8-Dihydrobiopterin => Tetrahydrobiopterin. Tetrahydrobiopterin + NADP+ <=> 7,8-Dihydrobiopterin + NADPH + H+ (R11765, EC 1.5.1.3). Catalysed by dihydrofolate reductase: Tmel_0646.
- THF-polyglutamate <=> THF-polyglutamate. ATP + THF-polyglutamate(n) + L-Glutamate <=> ADP + Orthophosphate + THF-polyglutamate(n+1) (R04241, EC 6.3.2.17). Catalysed by dihydrofolate synthase / folylpolyglutamate synthase: Tmel_1568.

## Modules complete in this genome
- Adenine ribonucleotide biosynthesis, IMP => ADP,ATP (M00049)
- Pyrimidine ribonucleotide biosynthesis, UMP => UDP/UTP,CDP/CTP (M00052)
- C1-unit interconversion, prokaryotes (M00140)
- NAD biosynthesis, aspartate => quinolinate => NAD (M00115)
- Coenzyme A biosynthesis, pantothenate => CoA (M00120)
- Pyridoxal phosphate biosynthesis, R5P + glyceraldehyde-3P + glutamine => pyridoxal-P (M00916)
